Fatty acid metabolism - Enterocloster bolteae
KEGG pathway cbol01212
Organism: Enterocloster bolteae (Prokaryotes > Bacteria > Clostridia > Enterocloster)
Derived from the reference map by orthology, which does not show that the pathway is active here.
Class: Pathway map

## Fatty acid biosynthesis, elongation (module M00083, complete in this genome)
1) Acetyl-[acyl-carrier protein] + Malonyl-[acyl-carrier protein] => Acetoacetyl-[acp]. Acetyl-[acyl-carrier protein] + Malonyl-[acyl-carrier protein] <=> Acetoacetyl-[acp] + CO2 + Acyl-carrier protein (R04355, EC 2.3.1.179). Catalysed by 3-oxoacyl-[acyl-carrier-protein] synthase II: fabF (CGC65_00400).
2) Acetoacetyl-[acp] => (3R)-3-Hydroxybutanoyl-[acyl-carrier protein]. (3R)-3-Hydroxybutanoyl-[acyl-carrier protein] + NADP+ <=> Acetoacetyl-[acp] + NADPH + H+ (R04533, EC 1.1.1.100). Catalysed by 3-oxoacyl-[acyl-carrier protein] reductase: CGC65_00395, CGC65_06710, CGC65_09825, CGC65_20160, CGC65_24800, CGC65_25905, CGC65_26370.
3) (3R)-3-Hydroxybutanoyl-[acyl-carrier protein] => But-2-enoyl-[acyl-carrier protein]. (3R)-3-Hydroxybutanoyl-[acyl-carrier protein] <=> But-2-enoyl-[acyl-carrier protein] + H2O (R04428, EC 4.2.1.59). Catalysed by 3-hydroxyacyl-[acyl-carrier-protein] dehydratase: fabZ (CGC65_00410).
4) But-2-enoyl-[acyl-carrier protein] => Butyryl-[acp]. Butyryl-[acp] + NAD+ <=> But-2-enoyl-[acyl-carrier protein] + NADH + H+ (R04429, EC 1.3.1.9). Catalysed by enoyl-[acyl-carrier protein] reductase II: CGC65_00385.
5) Butyryl-[acp] + Malonyl-[acyl-carrier protein] => 3-Oxohexanoyl-[acp]. Butyryl-[acp] + Malonyl-[acyl-carrier protein] <=> 3-Oxohexanoyl-[acp] + CO2 + Acyl-carrier protein (R04952, EC 2.3.1.179). Catalysed by 3-oxoacyl-[acyl-carrier-protein] synthase II: fabF.
6) 3-Oxohexanoyl-[acp] => (3R)-3-Hydroxyhexanoyl-[acyl-carrier protein]. (3R)-3-Hydroxyhexanoyl-[acyl-carrier protein] + NADP+ <=> 3-Oxohexanoyl-[acp] + NADPH + H+ (R04953, EC 1.1.1.100). Catalysed by 3-oxoacyl-[acyl-carrier protein] reductase: CGC65_00395, CGC65_06710, CGC65_09825, CGC65_20160, CGC65_24800, CGC65_25905, CGC65_26370.
7) (3R)-3-Hydroxyhexanoyl-[acyl-carrier protein] => trans-Hex-2-enoyl-[acp]. (3R)-3-Hydroxyhexanoyl-[acyl-carrier protein] <=> trans-Hex-2-enoyl-[acp] + H2O (R04954, EC 4.2.1.59). Catalysed by 3-hydroxyacyl-[acyl-carrier-protein] dehydratase: fabZ.
8) trans-Hex-2-enoyl-[acp] => Hexanoyl-[acp]. Hexanoyl-[acp] + NAD+ <=> trans-Hex-2-enoyl-[acp] + NADH + H+ (R04955, EC 1.3.1.9). Catalysed by enoyl-[acyl-carrier protein] reductase II: CGC65_00385.
9) Hexanoyl-[acp] + Malonyl-[acyl-carrier protein] => 3-Oxooctanoyl-[acp]. Hexanoyl-[acp] + Malonyl-[acyl-carrier protein] <=> 3-Oxooctanoyl-[acp] + CO2 + Acyl-carrier protein (R04957, EC 2.3.1.179). Catalysed by 3-oxoacyl-[acyl-carrier-protein] synthase II: fabF.
10) 3-Oxooctanoyl-[acp] => (3R)-3-Hydroxyoctanoyl-[acyl-carrier protein]. (3R)-3-Hydroxyoctanoyl-[acyl-carrier protein] + NADP+ <=> 3-Oxooctanoyl-[acp] + NADPH + H+ (R04536, EC 1.1.1.100). Catalysed by 3-oxoacyl-[acyl-carrier protein] reductase: CGC65_00395, CGC65_06710, CGC65_09825, CGC65_20160, CGC65_24800, CGC65_25905, CGC65_26370.
11) (3R)-3-Hydroxyoctanoyl-[acyl-carrier protein] => trans-Oct-2-enoyl-[acp]. (3R)-3-Hydroxyoctanoyl-[acyl-carrier protein] <=> trans-Oct-2-enoyl-[acp] + H2O (R04537, EC 4.2.1.59). Catalysed by 3-hydroxyacyl-[acyl-carrier-protein] dehydratase: fabZ.
12) trans-Oct-2-enoyl-[acp] => Octanoyl-[acp]. Octanoyl-[acp] + NAD+ <=> trans-Oct-2-enoyl-[acp] + NADH + H+ (R04958, EC 1.3.1.9). Catalysed by enoyl-[acyl-carrier protein] reductase II: CGC65_00385.
13) Octanoyl-[acp] + Malonyl-[acyl-carrier protein] => 3-Oxodecanoyl-[acp]. Octanoyl-[acp] + Malonyl-[acyl-carrier protein] <=> 3-Oxodecanoyl-[acp] + CO2 + Acyl-carrier protein (R04960, EC 2.3.1.179). Catalysed by 3-oxoacyl-[acyl-carrier-protein] synthase II: fabF.
14) 3-Oxodecanoyl-[acp] => (3R)-3-Hydroxydecanoyl-[acyl-carrier protein]. (3R)-3-Hydroxydecanoyl-[acyl-carrier protein] + NADP+ <=> 3-Oxodecanoyl-[acp] + NADPH (R04534, EC 1.1.1.100). Catalysed by 3-oxoacyl-[acyl-carrier protein] reductase: CGC65_00395, CGC65_06710, CGC65_09825, CGC65_20160, CGC65_24800, CGC65_25905, CGC65_26370.
15) (3R)-3-Hydroxydecanoyl-[acyl-carrier protein] => trans-Dec-2-enoyl-[acp]. (3R)-3-Hydroxydecanoyl-[acyl-carrier protein] <=> trans-Dec-2-enoyl-[acp] + H2O (R04535, EC 4.2.1.59). Catalysed by 3-hydroxyacyl-[acyl-carrier-protein] dehydratase: fabZ.
16) trans-Dec-2-enoyl-[acp] => Decanoyl-[acp]. Decanoyl-[acp] + NAD+ <=> trans-Dec-2-enoyl-[acp] + NADH + H+ (R04961, EC 1.3.1.9). Catalysed by enoyl-[acyl-carrier protein] reductase II: CGC65_00385.
17) Decanoyl-[acp] + Malonyl-[acyl-carrier protein] => 3-Oxododecanoyl-[acp]. Decanoyl-[acp] + Malonyl-[acyl-carrier protein] <=> 3-Oxododecanoyl-[acp] + CO2 + Acyl-carrier protein (R04963, EC 2.3.1.179). Catalysed by 3-oxoacyl-[acyl-carrier-protein] synthase II: fabF.
18) 3-Oxododecanoyl-[acp] => (3R)-3-Hydroxydodecanoyl-[acyl-carrier protein]. (3R)-3-Hydroxydodecanoyl-[acyl-carrier protein] + NADP+ <=> 3-Oxododecanoyl-[acp] + NADPH + H+ (R04964, EC 1.1.1.100). Catalysed by 3-oxoacyl-[acyl-carrier protein] reductase: CGC65_00395, CGC65_06710, CGC65_09825, CGC65_20160, CGC65_24800, CGC65_25905, CGC65_26370.
19) (3R)-3-Hydroxydodecanoyl-[acyl-carrier protein] => trans-Dodec-2-enoyl-[acp]. (3R)-3-Hydroxydodecanoyl-[acyl-carrier protein] <=> trans-Dodec-2-enoyl-[acp] + H2O (R04965, EC 4.2.1.59). Catalysed by 3-hydroxyacyl-[acyl-carrier-protein] dehydratase: fabZ.
20) trans-Dodec-2-enoyl-[acp] => Dodecanoyl-[acyl-carrier protein]. Dodecanoyl-[acyl-carrier protein] + NAD+ <=> trans-Dodec-2-enoyl-[acp] + NADH + H+ (R04724, EC 1.3.1.9). Catalysed by enoyl-[acyl-carrier protein] reductase II: CGC65_00385.
21) Dodecanoyl-[acyl-carrier protein] + Malonyl-[acyl-carrier protein] => 3-Oxotetradecanoyl-[acp]. Dodecanoyl-[acyl-carrier protein] + Malonyl-[acyl-carrier protein] <=> 3-Oxotetradecanoyl-[acp] + CO2 + Acyl-carrier protein (R04726, EC 2.3.1.179). Catalysed by 3-oxoacyl-[acyl-carrier-protein] synthase II: fabF.
22) 3-Oxotetradecanoyl-[acp] => (3R)-3-Hydroxytetradecanoyl-[acyl-carrier protein]. (3R)-3-Hydroxytetradecanoyl-[acyl-carrier protein] + NADP+ <=> 3-Oxotetradecanoyl-[acp] + NADPH + H+ (R04566, EC 1.1.1.100). Catalysed by 3-oxoacyl-[acyl-carrier protein] reductase: CGC65_00395, CGC65_06710, CGC65_09825, CGC65_20160, CGC65_24800, CGC65_25905, CGC65_26370.
23) (3R)-3-Hydroxytetradecanoyl-[acyl-carrier protein] => trans-Tetradec-2-enoyl-[acp]. (3R)-3-Hydroxytetradecanoyl-[acyl-carrier protein] <=> trans-Tetradec-2-enoyl-[acp] + H2O (R04568, EC 4.2.1.59). Catalysed by 3-hydroxyacyl-[acyl-carrier-protein] dehydratase: fabZ.
24) trans-Tetradec-2-enoyl-[acp] => Tetradecanoyl-[acp]. Tetradecanoyl-[acp] + NAD+ <=> trans-Tetradec-2-enoyl-[acp] + NADH + H+ (R04966, EC 1.3.1.9). Catalysed by enoyl-[acyl-carrier protein] reductase II: CGC65_00385.
25) Tetradecanoyl-[acp] + Malonyl-[acyl-carrier protein] => 3-Oxohexadecanoyl-[acp]. Tetradecanoyl-[acp] + Malonyl-[acyl-carrier protein] <=> 3-Oxohexadecanoyl-[acp] + CO2 + Acyl-carrier protein (R04968, EC 2.3.1.179). Catalysed by 3-oxoacyl-[acyl-carrier-protein] synthase II: fabF.
26) 3-Oxohexadecanoyl-[acp] => (3R)-3-Hydroxypalmitoyl-[acyl-carrier protein]. (3R)-3-Hydroxypalmitoyl-[acyl-carrier protein] + NADP+ <=> 3-Oxohexadecanoyl-[acp] + NADPH + H+ (R04543, EC 1.1.1.100). Catalysed by 3-oxoacyl-[acyl-carrier protein] reductase: CGC65_00395, CGC65_06710, CGC65_09825, CGC65_20160, CGC65_24800, CGC65_25905, CGC65_26370.
27) (3R)-3-Hydroxypalmitoyl-[acyl-carrier protein] => trans-Hexadec-2-enoyl-[acp]. (3R)-3-Hydroxypalmitoyl-[acyl-carrier protein] <=> trans-Hexadec-2-enoyl-[acp] + H2O (R04544, EC 4.2.1.59). Catalysed by 3-hydroxyacyl-[acyl-carrier-protein] dehydratase: fabZ.
28) trans-Hexadec-2-enoyl-[acp] => Hexadecanoyl-[acp]. Hexadecanoyl-[acp] + NAD+ <=> trans-Hexadec-2-enoyl-[acp] + NADH + H+ (R04969, EC 1.3.1.9). Catalysed by enoyl-[acyl-carrier protein] reductase II: CGC65_00385.

## Fatty acid biosynthesis, initiation (module M00082, partly present)
1) Acetyl-CoA => Malonyl-CoA. ATP + Acetyl-CoA + HCO3- <=> ADP + Orthophosphate + Malonyl-CoA (R00742, EC 6.4.1.2). Catalysed by acetyl-CoA carboxylase, biotin carboxylase subunit: accC (CGC65_00415); acetyl-CoA carboxylase biotin carboxyl carrier protein: accB (CGC65_00405).
2) Malonyl-CoA => Malonyl-[acyl-carrier protein]. Malonyl-CoA + Acyl-carrier protein <=> CoA + Malonyl-[acyl-carrier protein] (R01626, EC 2.3.1.39). Catalysed by [acyl-carrier-protein] S-malonyltransferase: fabD (CGC65_00390).
3) From the substrate of step 1: Acetyl-CoA => Acetyl-[acyl-carrier protein]. Reaction R01624. No gene is listed for this step.
4) Acetyl-[acyl-carrier protein] + Malonyl-[acyl-carrier protein] => Acetoacetyl-[acp]. Reaction R04355 (fabF), as in step 1 of module M00083.
  Alternative to steps 3-4: Acetyl-CoA + Malonyl-[acyl-carrier protein] => Acetoacetyl-[acp]. Acetyl-CoA + Malonyl-[acyl-carrier protein] <=> Acetoacetyl-[acp] + CoA + CO2 (R10707, EC 2.3.1.180). Catalysed by 3-oxoacyl-[acyl-carrier-protein] synthase III: CGC65_00375, CGC65_14930.

## Further reactions
  3-Oxohexanoyl-CoA <=> Butanoyl-CoA + Acetyl-CoA. Acetyl-CoA + Butanoyl-CoA <=> CoA + 3-Oxohexanoyl-CoA (R01177, EC 2.3.1.9). Catalysed by acetyl-CoA C-acetyltransferase: CGC65_01230, CGC65_20165, CGC65_24795.
  Acetoacetyl-CoA <=> Acetyl-CoA. 2 Acetyl-CoA <=> CoA + Acetoacetyl-CoA (R00238, EC 2.3.1.9). Catalysed by acetyl-CoA C-acetyltransferase: CGC65_01230, CGC65_20165, CGC65_24795.
  Hexadecanoic acid => Palmitoyl-CoA. ATP + Hexadecanoic acid + CoA <=> AMP + Palmitoyl-CoA + Diphosphate (R01280, EC 6.2.1.3). Catalysed by long-chain-fatty-acid---CoA ligase: CGC65_04225, CGC65_24760.
  Hexadecanoyl-[acp] => 3-Oxostearoyl-[acp]. Hexadecanoyl-[acp] + Malonyl-[acyl-carrier protein] <=> 3-Oxostearoyl-[acp] + Acyl-carrier protein + CO2 (R07762, EC 2.3.1.179). Catalysed by 3-oxoacyl-[acyl-carrier-protein] synthase II: fabF.
  3-Oxostearoyl-[acp] => (3R)-3-Hydroxyoctadecanoyl-[acyl-carrier protein]. 3-Oxostearoyl-[acp] + NADPH + H+ <=> (3R)-3-Hydroxyoctadecanoyl-[acyl-carrier protein] + NADP+ (R07763, EC 1.1.1.100). Catalysed by 3-oxoacyl-[acyl-carrier protein] reductase: CGC65_00395, CGC65_06710, CGC65_09825, CGC65_20160, CGC65_24800, CGC65_25905, CGC65_26370.
  (3R)-3-Hydroxyoctadecanoyl-[acyl-carrier protein] => (2E)-Octadecenoyl-[acp]. (3R)-3-Hydroxyoctadecanoyl-[acyl-carrier protein] <=> (2E)-Octadecenoyl-[acp] + H2O (R07764, EC 2.3.1.-, 4.2.1.-). Catalysed by 3-hydroxyacyl-[acyl-carrier-protein] dehydratase: fabZ.
  (2E)-Octadecenoyl-[acp] => Octadecanoyl-[acyl-carrier protein]. (2E)-Octadecenoyl-[acp] + NADH + H+ <=> Octadecanoyl-[acyl-carrier protein] + NAD+ (R07765, EC 1.3.1.9). Catalysed by enoyl-[acyl-carrier protein] reductase II: CGC65_00385.

## Modules complete in this genome
  beta-Oxidation, acyl-CoA synthesis (M00086)
  Fatty acid biosynthesis, elongation (M00083)
